One subsystem of Path2Models BMID000000142542, a genome-scale metabolic model of Marinobacter hydrocarbonoclasticus ATCC 49840: 11 reactions and 6 genes.
The model assigns no subsystems; reactions are grouped by the KEGG pathway of their KEGG reaction, so a group may be only a fragment of its pathway. Arrows are two-way because the pipeline did not curate directions.

- 2 H(+) + 2-fluoromuconate ⇌ dioxygen + 3-fluorocatechol in the intracellular. 3-fluorocatechol:oxygen 1,2-oxidoreductase (EC 1.13.11.1), encoded by catA [MARHY0277].
- H(+) + NAD(+) + 3-Fluorocyclohexadiene-cis,cis-1,2-diol-1-carboxylate ⇌ H(+) + NADH(2-) + CO(2) + 3-fluorocatechol in the intracellular. 3-fluorocyclohexadiene-cis,cis-1,2-diol-1-carboxylate:NAD+oxidoreductase (decarboxylating) (EC 1.3.1.25), encoded by benD [MARHY0281].
- H(+) + NAD(+) + 4-Fluorocyclohexadiene-cis,cis-1,2-diol-1-carboxylate ⇌ H(+) + NADH(2-) + CO(2) + 4-Fluorocatechol in the intracellular. 4-fluorocyclohexadiene-cis,cis-1,2-diol-1-carboxylate:NAD+oxidoreductase (decarboxylating) (EC 1.3.1.25), encoded by benD [MARHY0281].
- H(+) + NAD(+) + 5-Fluorocyclohexadiene-cis,cis-1,2-diol-1-carboxylate ⇌ H(+) + NADH(2-) + CO(2) + 4-Fluorocatechol in the intracellular. 5-Fluorocyclohexadiene-cis,cis-1,2-diol-1-carboxylate:NAD+oxidoreductase (decarboxylating) (EC 1.3.1.25), encoded by benD [MARHY0281].
- 2 H(+) + 3-Fluoro-cis,cis-muconate ⇌ dioxygen + 4-Fluorocatechol in the intracellular. 4-fluorocatechol:oxygen 1,2-oxidoreductase (EC 1.13.11.1), encoded by catA [MARHY0277].
- H(+) + NADH(2-) + dioxygen + 3-fluorobenzoate ⇌ NAD(+) + 5-Fluorocyclohexadiene-cis,cis-1,2-diol-1-carboxylate in the intracellular. 3-fluorobenzoate,NADH:oxygen oxidoreductase (1,2-hydroxylating) (EC 1.14.12.10), encoded by MARHY_RS01345 [MARHY0278] or benB [MARHY0279] or benC [MARHY0280].
- H(+) + NADH(2-) + dioxygen + 4-fluorobenzoate ⇌ NAD(+) + 4-Fluorocyclohexadiene-cis,cis-1,2-diol-1-carboxylate in the intracellular. 4-fluorobenzoate,NADH:oxygen oxidoreductase (1,2-hydroxylating) (EC 1.14.12.10), encoded by MARHY_RS01345 [MARHY0278] or benB [MARHY0279] or benC [MARHY0280].
- H(+) + NADH(2-) + dioxygen + 2-fluorobenzoate ⇌ NAD(+) + 2-Fluorocyclohexadiene-cis,cis-1,2-diol-1-carboxylate in the intracellular. 2-fluorobenzoate,NADH:oxygen oxidoreductase (1,2-hydroxylating) (EC 1.14.12.10), encoded by MARHY_RS01345 [MARHY0278] or benB [MARHY0279] or benC [MARHY0280].
- H(+) + NADH(2-) + dioxygen + 2-fluorobenzoate ⇌ NAD(+) + 6-Fluorocyclohexadiene-cis,cis-1,2-diol-1-carboxylate in the intracellular. 2-fluorobenzoate,NADH:oxygen oxidoreductase (1,2-hydroxylating) (EC 1.14.12.10), encoded by MARHY_RS01345 [MARHY0278] or benB [MARHY0279] or benC [MARHY0280].
- H(+) + NADH(2-) + dioxygen + 3-fluorobenzoate ⇌ NAD(+) + 3-Fluorocyclohexadiene-cis,cis-1,2-diol-1-carboxylate in the intracellular. 3-fluorobenzoate,NADH:oxygen oxidoreductase (1,2-hydroxylating) (EC 1.14.12.10), encoded by MARHY_RS01345 [MARHY0278] or benB [MARHY0279] or benC [MARHY0280].
- H(+) + 3-Fluoro-cis,cis-muconate ⇌ 4-Fluoromuconolactone in the intracellular. 4-fluoromuconolactone lyase (decyclizing) (EC 5.5.1.1), encoded by MARHY_RS01330 [MARHY0275].

Genes: catA, MARHY_RS01345, benB, benC, benD, MARHY_RS01330

Subsystem: Fluorobenzoate degradation